One subsystem of Faecimonas_gallistercoris_corn_gapFilled_adapted (ParkinsonLab/Chicken_microbiome), a genome-scale metabolic model of an organism or community that the file does not name: 3 reactions.

1. p-Methylbenzaldehyde:NADP+ oxidoreductase, EC 1.2.1.28
   H2O + NADP + p-Tolualdehyde <=> 2 H+ + NADPH + Toluate  (cytosol)

2. rxn03934, EC 1.2.1.28
   H2O + NADP + o-Tolualdehyde <=> 2 H+ + NADPH + o-Toluate  (cytosol)

3. rxn03935, EC 1.2.1.28
   H2O + NADP + m-Tolualdehyde <=> 2 H+ + NADPH + m-toluate  (cytosol)

Subsystem: m-cresol degradation